One subsystem of Path2Models BMID000000141722, a genome-scale metabolic model of Anaerococcus prevotii (strain ATCC 9321 / DSM 20548 / JCM 6508 / PC1): 17 reactions and 19 genes.
The model assigns no subsystems; reactions are grouped by the KEGG pathway of their KEGG reaction, so a group may be only a fragment of its pathway. Arrows are two-way because the pipeline did not curate directions.

1. Acetyl-CoA:acetyl-CoA C-acetyltransferase, EC 2.3.1.16, 2.3.1.9
   CoA + acetoacetyl-CoA(4-) <-> 2 acetyl-CoA(4-)  (intracellular)
   Genes: Apre_1351

2. ATP:4-(Cytidine 5'-diphospho)-2-C-methyl-D-erythritol 2-phosphotransferase, EC 2.7.1.148
   H(+) + 4-CDP-2-C-methyl-D-erythritol 2-phosphate + ADP <-> 4-CDP-2-C-methyl-D-erythritol(2-) + ATP  (intracellular)
   Genes: Apre_0491 or MetaCyc_GI6D_520_MONOMER

3. CTP: 2-C-Methyl-D-erythritol 4-phosphate cytidylyltransferase, EC 2.7.7.60
   H(+) + diphosphate(3-) + 4-CDP-2-C-methyl-D-erythritol(2-) <-> H(+) + 2-C-methyl-D-erythritol 4-phosphate(2-) + CTP(3-)  (intracellular)
   Genes: Apre_0175 or MetaCyc_GI6D_179_MONOMER

4. 1-Deoxy-D-xylulose-5-phosphate isomeroreductase, EC 1.1.1.267
   H(+) + NADPH + 1-deoxy-D-xylulose 5-phosphate(2-) <-> 2-C-methyl-D-erythritol 4-phosphate(2-) + NADP(+)  (intracellular)
   Genes: MetaCyc_GI6D_1569_MONOMER

5. dimethyallyl diphosphate:NADP+ oxidoreductase, EC 1.17.1.2
   Dimethylallyl diphosphate + H2O + NADP(+) <-> H(+) + NADPH + 1-hydroxy-2-methyl-2-(E)-butenyl 4-diphosphate  (intracellular)
   Genes: Apre_1019 or MetaCyc_GI6D_1059_MONOMER

6. (E)-4-hydroxy-3-methylbut-2-en-1-yl-diphosphate:oxidized ferredoxin oxidoreductase (hydrating), EC 1.17.7.1
   H(+) + 2-C-methyl-D-erythritol 2,4-cyclic diphosphate(2-) + 2 reduced ferredoxin <-> 2 oxidized ferredoxin + H2O + 1-hydroxy-2-methyl-2-(E)-butenyl 4-diphosphate  (intracellular)
   Genes: Apre_0597 or MetaCyc_GI6D_630_MONOMER

7. R08210, EC 1.17.1.2
   Dimethylallyl diphosphate + H2O + NAD(+) <-> H(+) + NADH(2-) + 1-hydroxy-2-methyl-2-(E)-butenyl 4-diphosphate  (intracellular)
   Genes: Apre_1019

8. isopentenyl-diphosphate:NAD(P)+ oxidoreductase, EC 1.17.1.2
   H2O + NADP(+) + Isopentenyl diphosphate <-> H(+) + NADPH + 1-hydroxy-2-methyl-2-(E)-butenyl 4-diphosphate  (intracellular)
   Genes: Apre_1019 or MetaCyc_GI6D_1059_MONOMER

9. isopentenyl-diphosphate:NAD+ oxidoreductase, EC 1.17.1.2
   H2O + NAD(+) + Isopentenyl diphosphate <-> H(+) + NADH(2-) + 1-hydroxy-2-methyl-2-(E)-butenyl 4-diphosphate  (intracellular)
   Genes: Apre_1019

10. 2-Phospho-4-(cytidine 5'-diphospho)-2-C-methyl-D-erythritol CMP-lyase (cyclizing), EC 4.6.1.12
   4-CDP-2-C-methyl-D-erythritol 2-phosphate <-> 2-C-methyl-D-erythritol 2,4-cyclic diphosphate(2-) + CMP  (intracellular)
   Genes: Apre_0176 or MetaCyc_GI6D_180_MONOMER

11. Isopentenyl-diphosphate delta3-delta2-isomerase, EC 5.3.3.2
   Dimethylallyl diphosphate <-> Isopentenyl diphosphate  (intracellular)
   Genes: Apre_0190 or MetaCyc_GI6D_194_MONOMER

12. GPPSYN-RXN, EC 2.5.1.1, 2.5.1.10, 2.5.1.29
   Dimethylallyl diphosphate + Isopentenyl diphosphate <-> Geranyl diphosphate + diphosphate(3-)  (intracellular)
   Genes: Apre_1029

13. Geranyl-diphosphate:isopentenyl-diphosphate geranyltrans-transferase, EC 2.5.1.1, 2.5.1.10, 2.5.1.29
   Geranyl diphosphate + Isopentenyl diphosphate <-> diphosphate(3-) + Farnesyl diphosphate  (intracellular)
   Genes: Apre_1029

14. (2E,6E)-farnesyl-diphosphate:isopentenyl-diphosphate cistransferase (adding 8 isopentenyl units), EC 2.5.1.31
   Farnesyl diphosphate + 8 Isopentenyl diphosphate <-> 8 diphosphate(3-) + Undecaprenyl diphosphate  (intracellular)
   Genes: Apre_0594 or MetaCyc_GI6D_627_MONOMER

15. trans,trans-Farnesyl-diphosphate:isopentenyl-diphosphate farnesyltranstransferase, EC 2.5.1.29
   Farnesyl diphosphate + Isopentenyl diphosphate <-> diphosphate(3-) + Geranylgeranyl diphosphate  (intracellular)
   Genes: Apre_1029

16. (2E,6E)-farnesyl-diphosphate:isopentenyl-diphosphate farnesyltranstransferase (adding 4 isopentenyl units), EC 2.5.1.30
   Farnesyl diphosphate + 4 Isopentenyl diphosphate <-> 4 diphosphate(3-) + all-trans-Heptaprenyl diphosphate  (intracellular)
   Genes: Apre_1320 or MetaCyc_GI6D_1366_MONOMER

17. 1-Deoxy-D-xylulose-5-phosphate pyruvate-lyase (carboxylating), EC 2.2.1.7
   H(+) + pyruvate + D-glyceraldehyde 3-phosphate <-> CO(2) + 1-deoxy-D-xylulose 5-phosphate(2-)  (intracellular)

Genes: Apre_1351, Apre_0175, MetaCyc_GI6D_179_MONOMER, Apre_0491, MetaCyc_GI6D_520_MONOMER, Apre_0176, MetaCyc_GI6D_180_MONOMER, Apre_0597, MetaCyc_GI6D_630_MONOMER, Apre_1019, MetaCyc_GI6D_1059_MONOMER, Apre_0190, MetaCyc_GI6D_194_MONOMER, Apre_1029, Apre_0594, MetaCyc_GI6D_627_MONOMER, Apre_1320, MetaCyc_GI6D_1366_MONOMER, MetaCyc_GI6D_1569_MONOMER

Subsystem: Terpenoid backbone biosynthesis